Reactions with no subsystem in Maribacter algarum (ex Zhang et al. 2020) (part 2 of 2)
Subsystem of Maribacter_algarum (AuReMe/HoloInteract), a genome-scale metabolic model of Maribacter algarum (ex Zhang et al. 2020). It holds 327 reactions and 333 genes.

165. RXN-15140
   2'-deoxyadenosine + 2 hydroxyl radical => 2-oxo-2'-deoxyadenosine + H2O  (cytosol)

166. quinol:cytochrome C oxidoreductase
   an electron-transfer quinol [cytosol] + 2 an oxidized c-type cytochrome [extracellular] => an electron-transfer quinone [cytosol] + 2 H+ [cytosol] + 2 a reduced c-type cytochrome [extracellular]
   Genes: FEE95_RS02310

167. nitronate monooxygenase
   3-aci-nitropropanoate + dioxygen => 3-oxopropanoate + nitrite + Unspecified__45__Degradation__45__Products_c  (cytosol)
   Genes: (FEE95_RS07235) or (FEE95_RS14975)

168. molybdenum cofactor guanylyltransferase
   MoO2-molybdopterin cofactor + ATP + H+ => adenylyl molybdenum cofactor + diphosphate  (cytosol)
   Genes: FEE95_RS18550

169. holo-[acyl-carrier-protein] synthase
   an apo-[LYS2 L-2-aminoadipyl-carrier-protein] + CoA => adenosine 3',5'-bisphosphate + a holo-[LYS2 L-2-aminoadipyl-carrier-protein] + H+  (cytosol)
   Genes: (FEE95_RS17865) or (FEE95_RS07835)

170. RXN-16765
   NADPH => 1,2-dihydro-β-NADP  (cytosol)

171. endolytic transglycosylase MltG
   a peptidoglycan internal segment (with L-alanyl-γ-D-glutamyl-meso-2,6-diaminopimeloyl-D-alanine tetrapeptide) => a mature peptidoglycan (with L-alanyl-γ-D-glutamyl-meso-2,6-diaminopimeloyl-D-alanine tetrapeptide) + a mature peptidoglycan (with L-alanyl-γ-D-glutamyl-meso-2,6-diaminopimeloyl-D-alanine tetrapeptide) (non-reducing terminus)  (cytosol)
   Genes: FEE95_RS17150

172. endolytic transglycosylase MltG
   a nascent peptidoglycan (meso-DAP containing) => a nascent peptidoglycan (meso-DAP containing) with GlcNAc non-reducing terminus + a mature peptidoglycan (with L-alanyl-γ-D-glutamyl-meso-2,6-diaminopimeloyl-D-alanine tetrapeptide)  (cytosol)
   Genes: FEE95_RS17150

173. amidase
   2-hydroxyisobutyramide + H2O => 2-hydroxy-2-methylpropanoate + ammonium  (cytosol)
   Genes: (FEE95_RS21785) or (FEE95_RS21145) or (FEE95_RS19050)

174. RXN-17753
   carbamoyl phosphate => cyanate + phosphate + H+  (cytosol)

175. alpha-galactosidase
   melibionate + H2O => α-D-galactopyranose + D-gluconate  (cytosol)
   Genes: (FEE95_RS11660) or (FEE95_RS03450)

176. alpha-galactosidase
   p-nitrophenyl-α-D-galactopyranoside + H2O => Galactose + 4-nitrophenol + H+  (cytosol)
   Genes: (FEE95_RS11660) or (FEE95_RS03450)

177. leucyl/phenylalanyl-tRNA--protein transferase
   an L-phenylalanyl-[tRNAPhe] + an N-terminal arginyl-[protein] => L-phenylalanyl-L-arginyl-[protein] + a tRNAPhe + H+  (cytosol)
   Genes: FEE95_RS07990

178. leucyl/phenylalanyl-tRNA--protein transferase
   an L-phenylalanyl-[tRNAPhe] + an N-terminal L-lysyl-[protein] => L-phenylalanyl-L-lysyl-[protein] + a tRNAPhe + H+  (cytosol)
   Genes: FEE95_RS07990

179. RXN-18031
   carbonic acid <=> hydrogencarbonate + H+  (cytosol)

180. RXN-18032
   hydrogencarbonate <=> carbonate + H+  (cytosol)

181. RXN-18211
   3-ethyl-2-oxosuccinate + H+ => 2-oxovalerate + CO2  (cytosol)

182. dihydrofolate reductase
   a folate + NADPH + H+ => a 7,8-dihydrofolate + NADP+  (cytosol)
   Genes: FEE95_RS16865

183. bifunctional riboflavin kinase/FAD synthetase
   roseoflavin + ATP => roseoflavin 5'-phosphate + ADP + H+  (cytosol)
   Genes: FEE95_RS03215

184. bifunctional riboflavin kinase/FAD synthetase
   roseoflavin 5'-phosphate + ATP + H+ => roseoflavin adenine dinucleotide + diphosphate  (cytosol)
   Genes: FEE95_RS03215

185. transglutaminase domain-containing protein
   a [protein]-L-glutamine + serotonin => a [protein] N6-[(5-hydroxy-1H-indol-3-yl)ethyl]-L-glutamine + ammonium  (cytosol)
   Genes: (FEE95_RS20730) or (FEE95_RS01255)

186. cob(I)yrinic acid a,c-diamide adenosyltransferase
   2 ATP + 2 cob(II)alamin + a [reduced flavoprotein] => 2 adenosylcobalamin + 2 triphosphate + an [oxidized flavoprotein] + 2 H+  (cytosol)
   Genes: FEE95_RS19975

187. cob(I)yrinic acid a,c-diamide adenosyltransferase
   2 ATP + 2 cob(II)yrinate a,c-diamide + a [reduced flavoprotein] => 2 adenosyl-cob(III)yrinate a,c-diamide + 2 triphosphate + an [oxidized flavoprotein] + 2 H+  (cytosol)
   Genes: FEE95_RS19975

188. cob(I)yrinic acid a,c-diamide adenosyltransferase
   2 ATP + 2 cob(II)alamin-[CblC-CblD complex] + a [reduced flavoprotein] + 2 an apo-["base-off/His-on" B12-enzyme] => 2 a holo-["base-off/His-on" B12-enzyme] + 2 triphosphate + an [oxidized flavoprotein] + 2 a [cyanocobalamin reductase CblC] + 2 a [cobalamin trafficking protein CblD]  (cytosol)
   Genes: FEE95_RS19975

189. cob(I)yrinic acid a,c-diamide adenosyltransferase
   2 ATP + 2 cob(II)alamin-[CblC-CblD complex] + a [reduced flavoprotein] + 2 an apo-methylmalonyl-CoA mutase => 2 triphosphate + 2 adenosylcobalamin-[methylmalonyl-CoA mutase] + an [oxidized flavoprotein] + 2 a [cyanocobalamin reductase CblC] + 2 a [cobalamin trafficking protein CblD]  (cytosol)
   Genes: FEE95_RS19975

190. holo-[acyl-carrier-protein] synthase
   an apo [peptidyl-carrier protein] + CoA => adenosine 3',5'-bisphosphate + a holo [peptidyl-carrier protein] + H+  (cytosol)
   Genes: (FEE95_RS17865) or (FEE95_RS07835)

191. tRNA lysidine(34) synthetase TilS
   a cytidine34 in tRNAIle2 + L-lysine + ATP => a lysidine34 in tRNAIle2 + AMP + diphosphate + 2 H+  (cytosol)
   Genes: FEE95_RS11450

192. D-aminoacyl-tRNA deacylase
   a glycyl-[tRNAAla] + H2O => glycine + a tRNAAla + H+  (cytosol)
   Genes: FEE95_RS16550

193. glutathione synthase
   glycine + γ-L-glutamyl-D-alanine + ATP => norophthalmate + ADP + phosphate + H+  (cytosol)
   Genes: FEE95_RS12160

194. D-aminoacyl-tRNA deacylase
   a D-tyrosyl-[tRNATyr] + H2O => D-tyrosine + a tRNATyr + H+  (cytosol)
   Genes: FEE95_RS16550

195. D-aminoacyl-tRNA deacylase
   a D-aspartyl-[tRNAasp] + H2O => D-aspartate + tRNAasp + H+  (cytosol)
   Genes: FEE95_RS16550

196. D-aminoacyl-tRNA deacylase
   a D-tryptophanyl-[tRNATrp] + H2O => H+ + D-tryptophan + a tRNATrp  (cytosol)
   Genes: FEE95_RS16550

197. haloalkane dehalogenase
   β-hexachlorocyclohexane + H2O => 2,3,4,5,6-pentachlorocyclohexanol + chloride + H+  (cytosol)
   Genes: FEE95_RS06665

198. beta-galactosidase
   p-nitrophenyl-β-D-galactoside + H2O => 4-nitrophenol + Galactose + H+  (cytosol)
   Genes: FEE95_RS13995

199. class II fructose-bisphosphate aldolase
   D-sedoheptulose 1-phosphate <=> glycerone phosphate + D-erythrose  (cytosol)
   Genes: FEE95_RS16245

200. acetyl-CoA C-acyltransferase
   a 3-oxoacyl-CoA + CoA => an acyl-CoA + acetyl-CoA  (cytosol)
   Genes: (FEE95_RS14485) or (FEE95_RS17725)

201. arylamine N-acetyltransferase
   an N-hydroxy-arylamine + acetyl-CoA => an N-acetoxyarylamine + CoA  (cytosol)
   Genes: FEE95_RS21755

202. heparan-alpha-glucosaminide N-acetyltransferase domain-containing protein
   α-D-glucosaminide-[heparan sulfate] + acetyl-CoA <=> N-acetyl-α-D-glucosaminide-[heparan sulfate] + CoA  (cytosol)
   Genes: (FEE95_RS11430) or (FEE95_RS06490)

203. arylamine N-acetyltransferase
   an arylamine + acetyl-CoA => an N-acetylarylamine + CoA  (cytosol)
   Genes: FEE95_RS21755

204. pyruvate dehydrogenase complex dihydrolipoamide acetyltransferase
   acetyl-CoA + dihydrolipoamide => CoA + S-acetyldihydrolipoamide  (cytosol)
   Genes: FEE95_RS16935

205. arylamine N-acetyltransferase
   3-amino-4-hydroxybenzoate + acetyl-CoA => 3-acetylamino-4-hydroxybenzoate + CoA  (cytosol)
   Genes: FEE95_RS21755

206. arylamine N-acetyltransferase
   3-amino-4-hydroxybenzaldehyde + acetyl-CoA => H+ + 3-acetylamino-4-hydroxybenzaldehyde + CoA  (cytosol)
   Genes: FEE95_RS21755

207. sulfatase
   4-nitrocatecholsulfate + H2O => 4-nitrocatechol + sulfate + H+  (cytosol)
   Genes: (FEE95_RS21600) or (FEE95_RS20370) or (FEE95_RS00765) or (FEE95_RS09010) or (FEE95_RS00735) or (FEE95_RS13990) or (FEE95_RS01005) or (FEE95_RS20325) or (FEE95_RS02895) or (FEE95_RS09210) or (FEE95_RS13940) or (FEE95_RS02915) or (FEE95_RS09230) or (FEE95_RS18205) or (FEE95_RS17045) or (FEE95_RS21575) or (FEE95_RS03070) or (FEE95_RS03965) or (FEE95_RS13570) or (FEE95_RS20390)

208. RXN-20459
   S-adenosyl-L-methionine <=> (R)-S-adenosyl-L-methionine  (cytosol)

209. phosphatidate cytidylyltransferase
   CTP + a 1-acyl-2-arachidonoyl-sn-glycerol 3-phosphate + H+ => a CDP-1-acyl-2-arachidonoyl-glycerol + diphosphate  (cytosol)
   Genes: FEE95_RS15785

210. glycerophosphodiester phosphodiesterase
   an sn-glycero-3-phospho-N-(acyl)ethanolamine + H2O => an N-acylethanolamine + sn-glycerol 3-phosphate + H+  (cytosol)
   Genes: FEE95_RS08385

211. heme o synthase
   protoheme + geranylgeranyl diphosphate + H2O => ferroheme oP2 + diphosphate  (cytosol)
   Genes: FEE95_RS02205

212. arylesterase
   4-nitrophenyl butanoate + H2O => 4-nitrophenol + butanoate + 2 H+  (cytosol)
   Genes: FEE95_RS19835

213. arylesterase
   4-nitrophenyl palmitate + H2O => 4-nitrophenol + palmitate + 2 H+  (cytosol)
   Genes: FEE95_RS19835

214. arylesterase
   phenyl acetate + H2O => phenol + acetate + H+  (cytosol)
   Genes: FEE95_RS19835

215. subclass B1 metallo-beta-lactamase
   ampicillin + H2O => (4S)-2-[(S)-[(2R)-2-amino-2-phenylacetamido](carboxylato)methyl]-5,5-dimethyl-1,3-thiazolidine-4-carboxylate + H+  (cytosol)
   Genes: FEE95_RS16450

216. amino acid racemase
   L-leucine <=> D-leucine  (cytosol)
   Genes: FEE95_RS12490

217. arsenosugar biosynthesis arsenite methyltransferase ArsM
   3 S-adenosyl-L-methionine + arsenic triglutathione + 3 a reduced thioredoxin => 3 S-adenosyl-L-homocysteine + trimethylarsane + 3 glutathione + 3 an oxidized thioredoxin + 3 H+  (cytosol)
   Genes: FEE95_RS08580

218. RXN-22327
   trimethylarsane + hydrogen peroxide => trimethylarsine oxide + H2O  (cytosol)

219. sodium-translocating pyrophosphatase
   diphosphate [cytosol] + H2O [cytosol] + Na+ [cytosol] => 2 phosphate [cytosol] + H+ [cytosol] + Na+ [extracellular]
   Genes: FEE95_RS16790

220. YjjG family noncanonical pyrimidine nucleotidase
   5-fluorouridine 5'-monophosphate + H2O => 5-fluorouridine + phosphate  (cytosol)
   Genes: FEE95_RS01560

221. RXN-21230
   a 6,7-dihydropteridine => a 7,8-dihydropteridine  (cytosol)

222. aerobic carbon-monoxide dehydrogenase large subunit
   menaquinone-9 + carbon monoxide + H2O => menaquinol-9 + CO2  (cytosol)
   Genes: FEE95_RS18485

223. malate dehydrogenase (quinone)
   menaquinone-9 + (S)-malate => menaquinol-9 + oxaloacetate  (cytosol)
   Genes: FEE95_RS00650

224. citrate synthase
   glycolyl-CoA + H2O + oxaloacetate => 1,2-dihydroxypropane-1,2,3-tricarboxylate + CoA + H+  (cytosol)
   Genes: FEE95_RS01320

225. molybdenum cofactor guanylyltransferase
   MoO2-molybdopterin cofactor + molybdopterin + 2 GTP + 3 H+ => bis(guanylyl molybdopterin) cofactor + 2 diphosphate + H2O  (cytosol)
   Genes: FEE95_RS18550

226. alpha-L-fucosidase
   α-L-fucopyranosyl-(1→6)-D-galactopyranose + H2O => L-fucopyranose + Galactose  (cytosol)
   Genes: FEE95_RS01000

227. RXN-22285
   hydrogen selenide <=> selenide + 2 H+  (cytosol)

228. RXN-22287
   hydrosulfide <=> S2- + H+  (cytosol)

229. RXN-22316
   arsenite <=> arsenite2- + H+  (cytosol)

230. RXN-22317
   arsenite2- <=> arsenite3- + H+  (cytosol)

231. arsenosugar biosynthesis arsenite methyltransferase ArsM
   S-adenosyl-L-methionine + arsenic triglutathione + a reduced thioredoxin + 2 H2O => S-adenosyl-L-homocysteine + methylarsonous acid + H+ + an oxidized thioredoxin + 3 glutathione  (cytosol)
   Genes: FEE95_RS08580

232. RXN-22318
   methylarsonous acid <=> methylarsonite + 2 H+  (cytosol)

233. RXN-22348
   methylarsonic acid <=> methylarsonate + H+  (cytosol)

234. RXN-22349
   dimethylarsinic acid <=> cacodylate + H+  (cytosol)

235. arsenosugar biosynthesis arsenite methyltransferase ArsM
   S-adenosyl-L-methionine + roxarsone (III)-glutathione complex + H2O + a reduced thioredoxin => an oxidized thioredoxin + S-adenosyl-L-homocysteine + 2 glutathione + methylroxarsone (III)  (cytosol)
   Genes: FEE95_RS08580

236. RXN-22360
   2 methylroxarsone (III) + dioxygen => 2 methylroxarsone (V) + 2 H+  (cytosol)

237. arsenosugar biosynthesis arsenite methyltransferase ArsM
   S-adenosyl-L-methionine + HAPA (III)-glutathione complex + H2O + a reduced thioredoxin => S-adenosyl-L-homocysteine + (3-amino-4-hydroxyphenyl)(methyl)arsinous acid + 2 glutathione + an oxidized thioredoxin + H+  (cytosol)
   Genes: FEE95_RS08580

238. RXN-22361
   2 (3-amino-4-hydroxyphenyl)(methyl)arsinous acid + dioxygen => 2 (3-amino-4-hydroxyphenyl)(methyl)arsinate + 2 H+  (cytosol)

239. RXN-22388
   dihydrogen phosphate <=> phosphate + H+  (cytosol)

240. NADH:ubiquinone reductase (Na(+)-transporting) subunit D
   H+ [cytosol] + Na+ [cytosol] + a menaquinone [cytosol] + NADH [cytosol] => Na+ [extracellular] + a menaquinol [cytosol] + NAD+ [cytosol]
   Genes: (FEE95_RS16115) or (FEE95_RS16110) or (FEE95_RS16130) or (FEE95_RS16120)

241. UDP-N-acetylmuramoyl-tripeptide--D-alanyl-D- alanine ligase
   UDP-N-acetyl-α-D-muramoyl-L-alanyl-γ-D-glutamyl-meso-2,6-diaminopimelate + D-alanyl-D-lactate + ATP => UDP-N-acetyl-α-D-muramoyl-L-alanyl-γ-D-glutamyl-meso-2,6-diaminopimeloyl-D-alanyl-D-lactate + ADP + phosphate + H+  (cytosol)
   Genes: FEE95_RS16960

242. phospho-N-acetylmuramoyl-pentapeptide- transferase
   UDP-N-acetyl-α-D-muramoyl-L-alanyl-γ-D-glutamyl-meso-2,6-diaminopimeloyl-D-alanyl-D-lactate + di-trans,octa-cis-undecaprenyl phosphate => Und-PP-Mur2Ac-L-Ala-γ-D-Glu-DAP-D-Ala-D-Lac + UMP  (cytosol)
   Genes: FEE95_RS16400

243. undecaprenyldiphospho-muramoylpentapeptide beta-N-acetylglucosaminyltransferase
   Und-PP-Mur2Ac-L-Ala-γ-D-Glu-DAP-D-Ala-D-Lac + UDP-N-acetyl-α-D-glucosamine => β-D-GlcNAc-(1→4)-Mur2Ac(oyl-L-Ala-γ-D-Glu-DAP-D-Ala-D-Lac)-PP-Und + UDP + H+  (cytosol)
   Genes: FEE95_RS16385

244. undecaprenyldiphospho-muramoylpentapeptide beta-N-acetylglucosaminyltransferase
   UDP-N-acetyl-α-D-glucosamine + a lipid I => a lipid II + UDP + H+  (cytosol)
   Genes: FEE95_RS16385

245. peroxiredoxin
   a reduced thioredoxin + an organic hydroperoxide => an oxidized thioredoxin + H2O + an alcohol  (cytosol)
   Genes: (FEE95_RS11105) or (FEE95_RS10000) or (FEE95_RS06655) or (FEE95_RS06935) or (FEE95_RS14250)

246. peroxiredoxin
   a reduced thioredoxin + hydrogen peroxide => an oxidized thioredoxin + 2 H2O  (cytosol)
   Genes: (FEE95_RS11105) or (FEE95_RS10000) or (FEE95_RS06655) or (FEE95_RS06935) or (FEE95_RS14250)

247. phosphoglycerate dehydrogenase
   benzyl alcohol + NADP+ <=> benzaldehyde + NADPH + H+  (cytosol)
   Genes: FEE95_RS17290

248. dihydrofolate reductase
   folate + NADPH + H+ => 7,8-dihydrofolate monoglutamate + NADP+  (cytosol)
   Genes: FEE95_RS16865

249. dihydrofolate reductase
   7,8-dihydrofolate monoglutamate + NADPH + H+ => 5,6,7,8-tetrahydrofolate + NADP+  (cytosol)
   Genes: FEE95_RS16865

250. ribulose-phosphate 3-epimerase
   D-erythrose 4-phosphate <=> D-threose 4-phosphate  (cytosol)
   Genes: FEE95_RS16310

251. xylose isomerase
   L-Arabinofuranose <=> L-ribulofuranose  (cytosol)
   Genes: FEE95_RS08335

252. xylose isomerase
   L-ribulofuranose <=> β-L-ribofuranse  (cytosol)
   Genes: FEE95_RS08335

253. HAD family hydrolase
   an (R)-2-halocarboxylate + H2O => a (2R)-2-hydroxyfatty acid + a halide anion + H+  (cytosol)
   Genes: (FEE95_RS18075) or (FEE95_RS21850) or (FEE95_RS18080) or (FEE95_RS20615) or (FEE95_RS14585) or (FEE95_RS16905)

254. HAD family hydrolase
   an (R)-2-halocarboxylate + H2O => an (S)-2-hydroxycarboxylate + a halide anion + H+  (cytosol)
   Genes: (FEE95_RS18075) or (FEE95_RS21850) or (FEE95_RS18080) or (FEE95_RS20615) or (FEE95_RS14585) or (FEE95_RS16905)

255. sugar phosphate nucleotidyltransferase
   H+ + β-L-arabinose 1-phosphate + UDP <=> UDP-β-L-arabinopyranose + phosphate  (cytosol)
   Genes: (FEE95_RS02860) or (FEE95_RS05585)

256. 1,4-alpha-glucan branching protein GlgB
   a (1→4)-α-D-glucan => starch  (cytosol)
   Genes: FEE95_RS14765

257. 4a-hydroxytetrahydrobiopterin dehydratase
   4a-hydroxy-L-erythro-5,6,7,8-tetrahydrobiopterin => (6R)-L-erythro-6,7-dihydrobiopterin + H2O  (cytosol)
   Genes: FEE95_RS14545

258. RXN-21000
   (6R)-L-erythro-6,7-dihydrobiopterin => L-erythro-7,8-dihydrobiopterin  (cytosol)

259. histidinol dehydrogenase
   histidinol + 2 NAD+ + H2O => L-histidine + 2 NADH + 3 H+  (cytosol)
   Genes: FEE95_RS13165

260. L-histidine N(alpha)-methyltransferase
   S-adenosyl-L-methionine + L-histidine => Nα-methyl-L-histidine + S-adenosyl-L-homocysteine + H+  (cytosol)
   Genes: FEE95_RS16840

261. L-histidine N(alpha)-methyltransferase
   S-adenosyl-L-methionine + Nα-methyl-L-histidine => Nα,Nα-dimethyl-L-histidine + S-adenosyl-L-homocysteine + H+  (cytosol)
   Genes: FEE95_RS16840

262. L-histidine N(alpha)-methyltransferase
   S-adenosyl-L-methionine + Nα,Nα-dimethyl-L-histidine => hercynine + S-adenosyl-L-homocysteine + H+  (cytosol)
   Genes: FEE95_RS16840

263. peptide-methionine (S)-S-oxide reductase MsrA
   a protein-L-methionine-(S)-S-oxide + a reduced thioredoxin => a [protein]-L-methionine + an oxidized thioredoxin + H2O  (cytosol)
   Genes: (FEE95_RS19815) or (FEE95_RS08715)

264. chaperonin GroEL
   an unfolded protein + ATP + H2O => a protein + ADP + phosphate + H+  (cytosol)
   Genes: FEE95_RS08795

265. carboxy terminal-processing peptidase
   a protein + H2O => 2 a peptide + 2 H+  (cytosol)
   Genes: FEE95_RS08710

266. endopeptidase La
   a protein + H2O => 2 a peptide + 2 H+  (cytosol)
   Genes: FEE95_RS14700

267. ATP-dependent Clp protease ATP-binding subunit ClpX
   a protein + ATP + 2 H2O => 2 a peptide + ADP + phosphate + 3 H+  (cytosol)
   Genes: (FEE95_RS15950) or (FEE95_RS01775)

268. ATP-dependent zinc metalloprotease FtsH
   a protein + 2 H2O + ATP => 2 a peptide + ADP + phosphate + 3 H+  (cytosol)
   Genes: FEE95_RS15775

269. zinc-dependent metalloprotease
   a protein + H2O => 2 a peptide + 2 H+  (cytosol)
   Genes: (FEE95_RS06440) or (FEE95_RS12040) or (FEE95_RS10985) or (FEE95_RS15150)

270. dihydrouridine synthase
   a uridine in tRNA + NADPH + H+ => a 5,6-dihydrouridine in tRNA + NADP+  (cytosol)
   Genes: FEE95_RS06260

271. uracil-DNA glycosylase
   a uracil in DNA + H2O => a DNA containing an apurinic/apyrimidinic site + uracil  (cytosol)
   Genes: FEE95_RS12210

272. endonuclease III
   a DNA containing an apurinic/apyrimidinic site => a DNA with 3'-terminal unsaturated sugar + a 5'-phospho-[DNA] + H+  (cytosol)
   Genes: FEE95_RS11100

273. ATP-dependent DNA ligase
   ATP + a [DNA]-3'-hydroxyl + a 5'-phospho-[DNA] => a deoxyribonucleic acid + AMP + diphosphate  (cytosol)
   Genes: FEE95_RS03350

274. NAD-dependent DNA ligase LigA
   a 5'-phospho-[DNA] + a [DNA]-3'-hydroxyl + NAD+ => a deoxyribonucleic acid + AMP + β-nicotinamide D-ribonucleotide + H+  (cytosol)
   Genes: (FEE95_RS03350) or (FEE95_RS17090)

275. excinuclease ABC subunit UvrA
   DNA with lesion + H2O => DNA without lesion  (cytosol)
   Genes: (FEE95_RS11085) or (FEE95_RS07355) or (FEE95_RS12050) or (FEE95_RS19515)

276. A/G-specific adenine glycosylase
   DNA with adenine:7,8-dihydro-8-oxoguanine mismatch + H2O => a DNA containing an apurinic/apyrimidinic site + adenine  (cytosol)
   Genes: FEE95_RS07635

277. RXN-15139
   adenine + 2 hydroxyl radical => isoguanine + H2O  (cytosol)

278. thioredoxin peroxidase
   a reduced thioredoxin + hydrogen peroxide => an oxidized thioredoxin + 2 H2O  (cytosol)
   Genes: (FEE95_RS11105) or (FEE95_RS10000) or (FEE95_RS06655) or (FEE95_RS11395) or (FEE95_RS06935) or (FEE95_RS14250)

279. hydroxypyruvate reductase (NADP+)
   H+ + hydroxypyruvate + NADPH => D-glycerate + NADP+  (cytosol)
   Genes: FEE95_RS12840

280. nucleoside-triphosphate diphosphatase
   CTP + H2O => H+ + CMP + diphosphate  (cytosol)
   Genes: (FEE95_RS17320) or (FEE95_RS19745)

281. UvrD-helicase domain-containing protein
   H2O + a supercoiled duplex DNA + ATP => ADP + phosphate + 2 a single stranded DNA  (cytosol)
   Genes: (FEE95_RS02285) or (FEE95_RS11940) or (FEE95_RS20605) or (FEE95_RS20035) or (FEE95_RS11895) or (FEE95_RS13815) or (FEE95_RS03660) or (FEE95_RS06860)

282. recombinase RecA
   a DNA segment <=> a DNA segment in reverse orientation  (cytosol)
   Genes: FEE95_RS05505

283. nucleoside-triphosphate diphosphatase
   dTTP + H2O => dTMP + diphosphate + H+  (cytosol)
   Genes: (FEE95_RS17320) or (FEE95_RS19745)

284. GDP-mannose pyrophosphatase NudK
   GDP-α-D-mannose + H2O => 2 H+ + GMP + α-D-mannose 1-phosphate  (cytosol)
   Genes: FEE95_RS09930

285. DNA-3-methyladenine glycosylase I
   an N3-methyladenine in DNA + H2O => a DNA containing an apurinic/apyrimidinic site + 3-methyladenine  (cytosol)
   Genes: FEE95_RS08005

286. endolytic transglycosylase MltG
   a nascent peptidoglycan dimer (generic) => a lipid II + a β-D-GlcNAc-(1→4)-N-acetyl-1,6-anhydromuramyl-pentapeptide  (cytosol)
   Genes: (FEE95_RS05920) or (FEE95_RS17150) or (FEE95_RS17500)

287. heavy metal translocating P-type ATPase
   Zn2+ [cytosol] + ATP [cytosol] + H2O [cytosol] => Zn2+ [extracellular] + ADP [cytosol] + phosphate [cytosol] + H+ [cytosol]
   Genes: (FEE95_RS08770) or (FEE95_RS20535)

288. serine hydroxymethyltransferase
   DL-allothreonine => acetaldehyde + glycine  (cytosol)
   Genes: FEE95_RS10595

289. GTPase Era
   GTP + H2O => H+ + GDP + phosphate  (cytosol)
   Genes: (FEE95_RS21055) or (FEE95_RS05180) or (FEE95_RS21060) or (FEE95_RS16445) or (FEE95_RS16555) or (FEE95_RS01620)

290. phosphatidate cytidylyltransferase
   CTP + a 2,3,4-saturated 1,2-diacyl-sn-glycerol 3-phosphate + H+ => diphosphate + a CDP-2,3,4-saturated-diacylglycerol  (cytosol)
   Genes: FEE95_RS15785

291. nucleoside-triphosphate diphosphatase
   ITP + H2O => IMP + diphosphate + H+  (cytosol)
   Genes: (FEE95_RS17320) or (FEE95_RS19745)

292. dihydroorotate dehydrogenase
   a ubiquinone + (S)-dihydroorotate => a ubiquinol + orotate  (cytosol)
   Genes: FEE95_RS19380

293. quinone-dependent dihydroorotate dehydrogenase
   (S)-dihydroorotate + a menaquinone => orotate + a menaquinol  (cytosol)
   Genes: FEE95_RS19380

294. 30S ribosomal protein S6--L-glutamate ligase
   a [protein] C-terminal L-glutamate + L-glutamate + ATP => a [protein] C-terminal α-L-glutamate-α-L-glutamate + ADP + phosphate + H+  (cytosol)
   Genes: FEE95_RS05385

295. ribonuclease R
   RNase R degradation substrate RNA + H2O => a nucleoside 5'-monophosphate + a diribonucleotide  (cytosol)
   Genes: FEE95_RS06040

296. NAD-dependent deacylase
   a [protein]-N6-acetyl-L-lysine + NAD+ + H2O => a [protein]-L-lysine + 2''-O-acetyl-ADP-ribose + nicotinamide  (cytosol)
   Genes: FEE95_RS17355

297. RXN-19921
   2''-O-acetyl-ADP-ribose <=> 3''-O-acetyl-ADP-ribose  (cytosol)

298. NAD+ ADP-ribosyltransferase
   an ADP-D-ribosyl acceptor + NAD+ <=> an ADP-D-ribosyl acceptor + nicotinamide + H+  (cytosol)
   Genes: FEE95_RS13885

299. transglutaminase domain-containing protein
   a [protein]-L-glutamine + a [protein]-L-lysine => a protein with an N6-(γ-glutamyl)-L-lysine crosslink + ammonium  (cytosol)
   Genes: (FEE95_RS20730) or (FEE95_RS01255)

300. RXN0-7080
   CTP + 2 hydroxyl radical => 5-hydroxy-CTP + H2O  (cytosol)

301. alpha-L-fucosidase
   α-L-fucopyranosyl-(1→3)-N-acetyl-D-glucosamine + H2O => L-fucopyranose + N-Acetyl-D-glucosamine  (cytosol)
   Genes: FEE95_RS01000

302. amino acid racemase
   L-glutamine <=> D-glutamine  (cytosol)
   Genes: FEE95_RS12490

303. 3-isopropylmalate dehydrogenase
   3-[(3'-methylsulfanyl)propyl]malate + NAD+ => 6-(methylsulfanyl)-2-oxohexanoate + CO2 + NADH  (cytosol)
   Genes: (FEE95_RS11855) or (FEE95_RS10685)

304. 3-isopropylmalate dehydrogenase
   3-[(4'-methylsulfanyl)butyl]malate + NAD+ => 7-(methylsulfanyl)-2-oxoheptanoate + CO2 + NADH  (cytosol)
   Genes: (FEE95_RS11855) or (FEE95_RS10685)

305. 3-isopropylmalate dehydrogenase
   3-[(5'-methylsulfanyl)pentyl]malate + NAD+ => 8-(methylsulfanyl)-2-oxooctanoate + CO2 + NADH  (cytosol)
   Genes: (FEE95_RS11855) or (FEE95_RS10685)

306. 3-isopropylmalate dehydrogenase
   3-[(6'-methylsulfanyl)hexyl]malate + NAD+ => 9-(methylsulfanyl)-2-oxononanoate + CO2 + NADH  (cytosol)
   Genes: (FEE95_RS11855) or (FEE95_RS10685)

307. 3-isopropylmalate dehydrogenase
   3-[(7'-methylsulfanyl)heptyl]malate + NAD+ => 10-(methylsulfanyl)-2-oxodecanoate + CO2 + NADH  (cytosol)
   Genes: (FEE95_RS11855) or (FEE95_RS10685)

308. Na(+)-translocating NADH-quinone reductase subunit F
   2 Na+ [cytosol] + a ubiquinone [cytosol] + NADH [cytosol] + H+ [cytosol] => 2 Na+ [extracellular] + a ubiquinol [cytosol] + NAD+ [cytosol]
   Genes: (FEE95_RS16115) or (FEE95_RS16110) or (FEE95_RS16125) or (FEE95_RS16135) or (FEE95_RS16120) or (FEE95_RS16105) or (FEE95_RS16130)

309. LPS export ABC transporter ATP-binding protein
   lipid A-core oligosaccharide (E. coli K-12 core type) [cytosol] + ATP [cytosol] + H2O [cytosol] => lipid A-core oligosaccharide (E. coli K-12 core type) [extracellular] + ADP [cytosol] + phosphate [cytosol] + H+ [cytosol]
   Genes: FEE95_RS20020

310. pyrophosphate hydrolysis-driven proton transmembrane transporter
   diphosphate [cytosol] + H2O [cytosol] => H+ [extracellular] + 2 phosphate [cytosol]
   Genes: FEE95_RS16790

311. G protein coupled Fe2+ transport
   Fe2+ [extracellular] + GTP [cytosol] + H2O [cytosol] => Fe2+ [cytosol] + GDP [cytosol] + phosphate [cytosol] + H+ [cytosol]
   Genes: FEE95_RS04350

312. protein transport by the Sec translocon
   an unfolded protein [cytosol] + H+ [extracellular] + ATP [cytosol] + H2O [cytosol] => H+ [cytosol] + an unfolded protein [extracellular] + ADP [cytosol] + phosphate [cytosol]
   Genes: FEE95_RS19360

313. CCA tRNA nucleotidyltransferase
   a tRNA precursor + 2 CTP + ATP => a tRNA containing a 3' CCA end + 3 diphosphate  (cytosol)
   Genes: FEE95_RS19595

314. tRNA (guanosine(46)-N7)-methyltransferase TrmB
   S-adenosyl-L-methionine + a guanine46 in tRNA => an N7-methylguanine46 in tRNA + S-adenosyl-L-homocysteine  (cytosol)
   Genes: FEE95_RS08180

315. tRNA pseudouridine(38-40) synthase TruA
   a uridine38-40 in tRNA => a pseudouridine38-40 in tRNA  (cytosol)
   Genes: (FEE95_RS10740) or (FEE95_RS12935) or (FEE95_RS15710) or (FEE95_RS00480)

316. GTP:uridine 5'-phosphotransferase
   GTP + uridine => H+ + UMP + GDP  (cytosol)
   Genes: FEE95_RS18280

317. deoxynucleoside kinase
   a 2'-deoxyribonucleoside + ATP => a 2'-deoxyribonucleoside 5'-monophosphate + ADP + H+  (cytosol)
   Genes: FEE95_RS16770

318. tyrosine-protein kinase
   ATP + a [protein]-L-tyrosine => ADP + a [protein]-L-tyrosine phosphate + H+  (cytosol)
   Genes: FEE95_RS17920

319. protein-tyrosine-phosphatase
   a [protein]-L-tyrosine phosphate + H2O => phosphate + a [protein]-L-tyrosine  (cytosol)
   Genes: FEE95_RS03315

320. RXN-16454
   a [protein]-L-tyrosine + 2 dioxygen => topaquinone + hydrogen peroxide + H+  (cytosol)

321. sugar phosphate nucleotidyltransferase
   an α-D-aldose 1-phosphate + a nucleoside diphosphate + H+ <=> phosphate + a nucleotide diphosphate-aldose  (cytosol)
   Genes: (FEE95_RS02860) or (FEE95_RS05585)

322. polyribonucleotide nucleotidyltransferase
   a single-stranded RNA + phosphate <=> a single-stranded RNA + a nucleoside diphosphate  (cytosol)
   Genes: FEE95_RS16270

323. exodeoxyribonuclease III
   a [DNA]-3'-hydroxyl + H2O => a [DNA]-3'-hydroxyl + a 2'-deoxyribonucleoside 5'-monophosphate  (cytosol)
   Genes: FEE95_RS07490

324. DNA-directed RNA polymerase subunit alpha
   a nucleoside triphosphate + a ribonucleic acid => diphosphate + a ribonucleic acid  (cytosol)
   Genes: (FEE95_RS15485) or (FEE95_RS15480) or (FEE95_RS01345) or (FEE95_RS10450)

325. nucleoside 2-deoxyribosyltransferase domain-containing protein
   a 2'-deoxyribonucleoside + a nucleobase <=> a 2'-deoxyribonucleoside + a nucleobase  (cytosol)
   Genes: FEE95_RS13900

326. endolytic transglycosylase MltG
   a mature peptidoglycan (meso-DAP containing) => a mature peptidoglycan (meso-DAP containing) + GlcNAc-1,6-anhMurNAc-L-Ala-γ-D-Glu-DAP-D-Ala  (cytosol)
   Genes: FEE95_RS17150

327. bifunctional folylpolyglutamate synthase/dihydrofolate synthase
   a (6S)-5-formyltetrahydrofolate + ATP + L-glutamate => a (6S)-5-formyltetrahydrofolate + ADP + phosphate  (cytosol)
   Genes: FEE95_RS17000